Isoquinoline alkaloid biosynthesis in Rickettsia bellii (strain OSU 85-389)
Subsystem of Path2Models BMID000000140348, a genome-scale metabolic model of Rickettsia bellii (strain OSU 85-389). It holds 2 reactions and 1 gene.
The model assigns no subsystems; reactions are grouped by the KEGG pathway of their KEGG reaction, so a group may be only a fragment of its pathway. Arrows are two-way because the pipeline did not curate directions.

- 2-oxoglutarate + L-tyrosine zwitterion ⇌ 3-(4-hydroxyphenyl)pyruvate + L-glutamate in the intracellular. L-tyrosine:2-oxoglutarate aminotransferase (EC 2.6.1.1, 2.6.1.5, 2.6.1.57, 2.6.1.9), encoded by A1I_00880.
- H(+) + H2O + dioxygen + L-tyrosine zwitterion ⇌ H(+) + NH4(+) + 3-(4-hydroxyphenyl)pyruvate + hydrogen peroxide in the intracellular. L-Tyrosine:oxygen oxidoreductase (deaminating) (EC 1.4.3.2), encoded by A1I_00880.